One subsystem of SRR9222316.asm1 (Gibbons-Lab/2021_microbiome_course_data), a genome-scale metabolic model of an organism or community that the file does not name: 4 reactions and 9 genes.
The model file names no subsystems; reactions are grouped by the subsystem or pathway that their identifiers have in BiGG, VMH, KEGG or MetaCyc, so a group may be only a fragment of its pathway.

1. CELLBpts_2
   Cellobiose [extracellular space] + 2 H+ [cytosol] + Phosphoenolpyruvate [cytosol] → Cellobiose 6 phosphate C12H21O14P [cytosol] + Pyruvate [cytosol]
   Genes: k141_65_88

2. GLCADpts
   Alpha D-glucose [extracellular space] + Phosphoenolpyruvate [cytosol] → Alpha-D-glucose 6 phosphate [cytosol] + Pyruvate [cytosol]
   Genes: k141_65_101 or (k141_57_49 and k141_65_101)

3. D-sorbitol transport via PEP:Pyr PTS
   Phosphoenolpyruvate [cytosol] + D-Sorbitol [extracellular space] → Pyruvate [cytosol] + D-Sorbitol 6-phosphate [cytosol]
   Genes: (k141_44_78 and k141_44_79) or (k141_57_56 and k141_57_57) or (k141_57_55 and k141_57_56 and k141_57_57)

4. TGTpts
   Phosphoenolpyruvate [cytosol] + Tagatose [extracellular space] → Pyruvate [cytosol] + D-Tagatose 6-phosphate [cytosol]
   Genes: k141_67_26

Subsystem: PEP-dependent transporter